One subsystem of YL44 (AGStecher/OMM12-Resource), a genome-scale metabolic model of Akkermansia muciniphila: 3 reactions and 1 gene.

reaction | equation | compartment | EC | gene rule | PMID
L-Leucine:2-oxoglutarate aminotransferase | 2-Oxoglutarate + L-Leucine <=> L-Glutamate + 4MOP | cytosol | 2.6.1.42 | QQR32849_1 | -
L-Valine:2-oxoglutarate aminotransferase | 2-Oxoglutarate + L-Valine <=> L-Glutamate + 3-Methyl-2-oxobutanoate | cytosol | 2.6.1.42 | QQR32849_1 | -
L-Isoleucine:2-oxoglutarate aminotransferase | 2-Oxoglutarate + L-Isoleucine <=> L-Glutamate + 3MOP | cytosol | 2.6.1.42 | QQR32849_1 | -

Subsystem: L-valine degradation III (oxidative Stickland reaction)